Path2Models BMID000000141468: Glycerophospholipid metabolism
Organism: Caenorhabditis elegans
37 reactions and 41 genes.
The model assigns no subsystems; reactions are grouped by the KEGG pathway of their KEGG reaction, so a group may be only a fragment of its pathway. Arrows are two-way because the pipeline did not curate directions.

- H(+) + CMP + a 1-phosphatidyl-1D-myo-inositol <-> myo-inositol + a CDP-diacylglycerol in the intracellular. CDP-diacylglycerol:myo-inositol 3-phosphatidyltransferase (EC 2.7.8.11), encoded by CELE_Y46G5A_5. KEGG R01802.
- H(+) + diphosphate(3-) + a CDP-diacylglycerol <-> H(+) + a 1,2-diacylglycerol-3-phosphate + CTP(3-) in the intracellular. CTP:phosphatidate cytidyltransferase (EC 2.7.7.41), encoded by CELE_C33H5_18. KEGG R01799.
- 1,2-diacyl-sn-glycerol + phosphate <-> a 1,2-diacylglycerol-3-phosphate + H2O in the intracellular. 1,2-diacyl-sn-glycerol 3-phosphate phosphohydrolase (EC 3.1.3.4, 3.1.3.81), encoded by CELE_F53C3_13 or CELE_C09E10_2 or CELE_K06A1_6. KEGG R02239.
- a 1,2-diacylglycerol-3-phosphate + CoA <-> 1-acyl-sn-glycerol 3-phosphate + acyl-CoA in the intracellular. acyl-CoA:1-acyl-sn-glycerol-3-phosphate 2-O-acyltransferase (EC 2.3.1.51), encoded by CELE_C54G7_2 or CELE_F59F4_4 or CELE_T05H4_1 or CELE_T06E8_1 or CELE_ZK40_1. KEGG R02241.
- CoA + 1-acyl-sn-glycerol 3-phosphate <-> acyl-CoA + sn-glycerol 3-phosphate(2-) in the intracellular. acyl-CoA:sn-glycerol-3-phosphate 1-O-acyltransferase (EC 2.3.1.15), encoded by CELE_F08F3_2 or CELE_F49H12_6 or CELE_R07E3_5. KEGG R00851.
- CoA + 1-acylglycerone 3-phosphate <-> acyl-CoA + glycerone phosphate in the intracellular. Acyl-CoA:glycerone-phosphate O-acyltransferase (EC 2.3.1.42), encoded by CELE_Y46G5A_21. KEGG R01013.
- a 1,2-diacyl-sn-glycero-3-phosphocholine + CoA <-> acyl-CoA + 1-acylglycerophosphocholine in the intracellular. Acyl-CoA:1-acyl-sn-glycero-3-phosphocholine O-acyltransferase (EC 2.3.1.23, 2.3.1.51), encoded by CELE_R155_1. KEGG R01318.
- H(+) + fatty acid anion + 1-acylglycerophosphocholine <-> H(+) + a 1,2-diacyl-sn-glycero-3-phosphocholine + H2O in the intracellular. Phosphatidylcholine 2-acylhydrolase (EC 3.1.1.4), encoded by CELE_C07E3_9 or CELE_F47A4_5 or CELE_W07A8_2. KEGG R01313, R01315.
- 3-sn-phosphatidyl-L-serine + choline <-> a 1,2-diacyl-sn-glycero-3-phosphocholine + L-serine in the intracellular. R07377 (EC 2.7.8.-), encoded by CELE_ZC506_3. KEGG R07377.
- H(+) + a 1,2-diacylglycerol-3-phosphate + choline <-> a 1,2-diacyl-sn-glycero-3-phosphocholine + H2O in the intracellular. Phosphatidylcholine phosphatidohydrolase (EC 3.1.4.4), encoded by CELE_C04G6_3 or CELE_F09G2_8. KEGG R01310.
- ethanolamine + 3-sn-phosphatidyl-L-serine <-> sn-glycero-3-phosphoethanolamine zwitterion + L-serine in the intracellular. L-1-phosphatidylethanolamine:L-serine phosphatidyltransferase (EC 2.7.8.29), encoded by CELE_B0361_5. KEGG R07376.
- H2O + sn-glycero-3-phosphoethanolamine zwitterion <-> a 1,2-diacylglycerol-3-phosphate + ethanolamine in the intracellular. Phosphatidylethanolamine phosphatidohydrolase (EC 3.1.4.4), encoded by CELE_C04G6_3 or CELE_F09G2_8. KEGG R02051.
- H(+) + a 1,2-diacylglycerol-3-phosphate + ADP <-> ATP + 1,2-diacyl-sn-glycerol in the intracellular. ATP:1,2-diacylglycerol 3-phosphotransferase (EC 2.7.1.107), encoded by CELE_C09E10_2 or CELE_K06A1_6 or CELE_F53C3_13. KEGG R02240.
- H(+) + CMP + sn-glycero-3-phosphoethanolamine zwitterion <-> CDP-ethanolamine(1-) + 1,2-diacyl-sn-glycerol in the intracellular. CDPethanolamine:1,2-diacylglycerol ethanolaminephosphotransferase (EC 2.7.8.1), encoded by CELE_F54D7_2. KEGG R02057.
- H(+) + a 1,2-diacylglycerol-3-phosphate + CDP <-> 1,2-diacyl-sn-glycerol + CTP(3-) in the intracellular. CTP:1,2-diacyl-sn-glycerol 3-phosphotransferase (EC 2.7.1.174), encoded by CELE_C09E10_2 or CELE_F53C3_13 or CELE_K06A1_6. KEGG R09944.
- H(+) + choline phosphate + CTP(3-) <-> H(+) + diphosphate(3-) + CDP-choline(1-) in the intracellular. CTP:choline-phosphate cytidylyltransferase (EC 2.7.7.15), encoded by CELE_F08C6_2. KEGG R01890.
- H(+) + diphosphate(3-) + CDP-ethanolamine(1-) <-> H(+) + phosphoethanolamine + CTP(3-) in the intracellular. CTP:ethanolamine-phosphate cytidylyltransferase (EC 2.7.7.14), encoded by CELE_C39D10_3 or CELE_Y37E3_11. KEGG R02038.
- H(+) + phosphoethanolamine + ADP <-> ethanolamine + ATP in the intracellular. ATP:ethanolamine O-phosphotransferase (EC 2.7.1.82), encoded by CELE_C52B9_1 or CELE_T27A10_3. KEGG R01468.
- H2O + sn-glycero-3-phosphoethanolamine zwitterion <-> H(+) + fatty acid anion + 1-acyl-sn-glycero-3-phosphoethanolamine in the intracellular. Phosphatidylethanolamine 2-acylhydrolase (EC 3.1.1.4), encoded by CELE_C07E3_9 or CELE_F47A4_5 or CELE_W07A8_2. KEGG R02053.
- H2O + 1-acyl-sn-glycero-3-phosphoethanolamine <-> H(+) + sn-glycero-3-phosphoethanolamine zwitterion + fatty acid anion in the intracellular. 1-Acyl-sn-glycero-3-phosphoethanolamine aldehydohydrolase (EC 3.1.1.5), encoded by CELE_ZK370_4. KEGG R03416.
- H2O + 2-acyl-sn-glycero-3-phosphoethanolamine <-> sn-glycero-3-phosphoethanolamine zwitterion + fatty acid anion in the intracellular. L-2-Lysophosphatidylethanolamine aldehydohydrolase (EC 3.1.1.5), encoded by CELE_K04G2_5 or CELE_ZK370_4. KEGG R03417.
- H2O + 2-acylglycerophosphocholine <-> H(+) + L-alpha-glycerophosphocholine + fatty acid anion in the intracellular. R02744 (EC 3.1.1.5), encoded by CELE_K04G2_5 or CELE_ZK370_4. KEGG R02744, R02747.
- H2O + 1-acylglycerophosphocholine <-> L-alpha-glycerophosphocholine + fatty acid anion in the intracellular. 1-Acyl-sn-glycero-3-phosphocholine acylhydrolase (EC 3.1.1.4, 3.1.1.5), encoded by CELE_M05B5_4 or CELE_ZK370_4. KEGG R02746, R07291.
- CoA + sn-glycero-3-phosphoethanolamine zwitterion <-> acyl-CoA + 1-acyl-sn-glycero-3-phosphoethanolamine in the intracellular. Acyl-CoA:1-acyl-sn-glycero-3-phosphoethanolamine O-acyltransferase (EC 2.3.1.23, 2.3.1.51), encoded by CELE_C54G7_2 or CELE_R155_1. KEGG R04480.
- CoA + a 1-phosphatidyl-1D-myo-inositol <-> acyl-CoA + 1-acylglycerophosphoinositol in the intracellular. acyl-CoA:1-acyl-sn-glycero-3-phosphoinositol O-acyltransferase (EC 2.3.1.-, 2.3.1.51), encoded by CELE_F14F3_3 or CELE_T05H4_1 or CELE_ZK40_1. KEGG R09034.
- CoA + a cardiolipin <-> a monolysocardiolipin + acyl-CoA in the intracellular. R09037 (EC 2.3.1.-), encoded by CELE_T05H4_1 or CELE_ZK40_1. KEGG R09037.
- CoA + sn-glycerol 3-phosphate(2-) <-> acyl-CoA + 1-acyl-sn-glycero-3-phosphoglycerol in the intracellular. acyl-CoA:1-acyl-sn-glycero-3-phosphoglycerol O-acyltransferase (EC 2.3.1.-, 2.3.1.51), encoded by CELE_K07B1_5 or CELE_T05H4_1 or CELE_ZK40_1. KEGG R09036.
- CoA + 3-sn-phosphatidyl-L-serine <-> 1-acyl-sn-glycero-3-phosphoserine + acyl-CoA in the intracellular. acyl-CoA:1-acyl-sn-glycero-3-phosphoserine O-acyltransferase (EC 2.3.1.-, 2.3.1.51), encoded by CELE_C54G7_2 or CELE_R155_1. KEGG R09035.
- H(+) + 3-sn-phosphatidyl-L-serine <-> CO(2) + sn-glycero-3-phosphoethanolamine zwitterion in the intracellular. Phsophatidyl-L-serine carboxy-lyase (EC 4.1.1.65), encoded by CELE_B0361_5. KEGG R02055.
- H(+) + NADH(2-) + glycerone phosphate <-> sn-glycerol 3-phosphate(2-) + NAD(+) in the intracellular. sn-Glycerol-3-phosphate:NAD+ 2-oxidoreductase (EC 1.1.1.261, 1.1.1.8, 1.1.1.94), encoded by CELE_F47G4_3 or CELE_K11H3_1. KEGG R00842.
- H(+) + sn-glycerol 3-phosphate(2-) + FAD <-> H(+) + FADH2 + glycerone phosphate in the intracellular. sn-Glycerol-3-phosphate:(acceptor) 2-oxidoreductase (EC 1.1.5.3, 1.1.99.5), encoded by CELE_T25G3_4. KEGG R00848.
- H(+) + CMP + 3-(3-sn-phosphatidyl)-sn-glycerol 1-phosphate <-> a CDP-diacylglycerol + sn-glycerol 3-phosphate(2-) in the intracellular. CDP-diacylglycerol:sn-glycerol-3-phosphate 3-phosphatidyltransferase (EC 2.7.8.5), encoded by CELE_Y48G1C_4. KEGG R01801.
- H(+) + CMP + a cardiolipin <-> a CDP-diacylglycerol + sn-glycerol 3-phosphate(2-) in the intracellular. CDP-diacylglycerol:phosphatidylglycerol 3-phosphatidyltransferase (EC 2.7.8.-, 2.7.8.5), encoded by CELE_F23H11_9. KEGG R02030.
- alditol + a cardiolipin <-> 2 sn-glycerol 3-phosphate(2-) in the intracellular. R07390 (EC 2.7.8.-), encoded by CELE_F23H11_9. KEGG R07390.
- H(+) + choline phosphate + ADP <-> ATP + choline in the intracellular. ATP:choline phosphotransferase (EC 2.7.1.32), encoded by CELE_C52B9_1. KEGG R01021.
- H2O + acetylcholine <-> H(+) + acetate + choline in the intracellular. Acetylcholine aectylhydrolase (EC 3.1.1.7, 3.1.1.8), encoded by CELE_W09B12_1 or CELE_Y44E3A_2 or CELE_Y48B6A_7. KEGG R01026.
- H2O + choline phosphate <-> phosphate + choline in the intracellular. Phosphocholine phosphohydrolase (EC 2.7.7.15, 3.1.3.75), encoded by CELE_C52B9_1. KEGG R06871.